Lactobacillus brevis strain JK09 (Tjmoutinho/Lactobacillus): Terpenoid backbone biosynthesis
Organism: Levilactobacillus brevis
9 reactions and 9 genes.
The model file names no subsystems; reactions are grouped by the subsystem or pathway that their identifiers have in BiGG, VMH, KEGG or MetaCyc, so a group may be only a fragment of its pathway.

1. ATP:(R)-mevalonate 5-phosphotransferase (rxn01607_c), EC 2.7.1.36
   ATP + Mevalonic acid <-> ADP + H+ + 5-phosphomevalonate  (cytosol)
   Genes: 1580_._133_._peg_._1313 or 1580_._133_._peg_._2496

2. ATP:(R)-5-phosphomevalonate phosphotransferase (rxn02322_c), EC 2.7.4.2
   ATP + H+ + 5-phosphomevalonate <-> ADP + 5-diphosphomevalonate  (cytosol)
   Genes: 1580_._133_._peg_._1311

3. ATP:(R)-5-diphosphomevalonate carboxy-lyase (adding ATP; isopentenyl-diphosphate-forming) (rxn00829_c), EC 4.1.1.33
   ATP + 5-diphosphomevalonate -> ADP + Phosphate + CO2 + Isopentenyldiphosphate  (cytosol)
   Genes: 1580_._133_._peg_._1312

4. trans,trans-Farnesyl-diphosphate:isopentenyl-diphosphate farnesyltranstransferase (rxn01486_c), EC 2.5.1.29
   Isopentenyldiphosphate + Farnesyldiphosphate -> PPi + H+ + Geranylgeranyl diphosphate  (cytosol)
   Genes: 1580_._133_._peg_._2844

5. Isopentenyl-diphosphate delta3-delta2-isomerase (rxn00830_c), EC 5.3.3.2
   Isopentenyldiphosphate <-> DMAPP  (cytosol)
   Genes: 1580_._133_._peg_._1310

6. Dimethylallyl-diphosphate:isopentenyl-diphosphate (rxn01213_c), EC 2.5.1.1
   Isopentenyldiphosphate + DMAPP -> PPi + H+ + Geranyldiphosphate  (cytosol)
   Genes: 1580_._133_._peg_._2569

7. Geranyl-diphosphate:isopentenyl-diphosphate geranyltrans-transferase (rxn01466_c), EC 2.5.1.10
   Isopentenyldiphosphate + Geranyldiphosphate -> PPi + H+ + Farnesyldiphosphate  (cytosol)
   Genes: 1580_._133_._peg_._2569 or 1580_._133_._peg_._2569

8. Undecaprenyl diphosphate synthase (rxn09345_c), EC 2.5.1.31
   8 Isopentenyldiphosphate + Farnesyldiphosphate <-> 8 PPi + 8 H+ + Bactoprenyl diphosphate  (cytosol)
   Genes: 1580_._133_._peg_._920

9. (R)-Mevalonate:NAD+ oxidoreductase (CoA-acetylating) (rxn01500_c), EC 1.1.1.88
   2 NAD + CoA + Mevalonic acid <-> 2 NADH + 2 H+ + HMG-CoA  (cytosol)
   Genes: 1580_._133_._peg_._2334